Cardiolipin Biosynthesis CL(i-14:0/a-17:0/i-17:0/i-14:0) (SMP0061634, PW062586)

Organism: Homo sapiens
Category: Disease

Description:
Cardiolipin (CL) is an important component of the inner mitochondrial membrane where it constitutes about 20% of the total lipid composition. It is essential for the optimal function of numerous enzymes that are involved in mitochondrial energy metabolism. (Wikipedia) Cardiolipin biosynthesis occurs mainly in the mitochondria, but there also exists an alternative synthesis route for CDP-diacylglycerol that takes place in the endoplasmic reticulum. This second route may supplement this pathway. All membrane-localized enzymes are coloured dark green in the image. First, dihydroxyacetone phosphate (or glycerone phosphate) from glycolysis is used by the cytosolic enzyme glycerol-3-phosphate dehydrogenase [NAD(+)] to synthesize sn-glycerol 3-phosphate. Second, the mitochondrial outer membrane enzyme glycerol-3-phosphate acyltransferase esterifies an acyl-group to the sn-1 position of sn-glycerol 3-phosphate to form 1-acyl-sn-glycerol 3-phosphate (lysophosphatidic acid or LPA). Third, the enzyme 1-acyl-sn-glycerol-3-phosphate acyltransferase converts LPA into phosphatidic acid (PA or 1,2-diacyl-sn-glycerol 3-phosphate) by esterifying an acyl-group to the sn-2 position of the glycerol backbone. PA is then transferred to the inner mitochondrial membrane to continue cardiolipin synthesis. Fourth, magnesium-dependent phosphatidate cytidylyltransferase catalyzes the conversion of PA into CDP-diacylglycerol. Fifth, CDP-diacylglycerol--glycerol-3-phosphate 3-phosphatidyltransferase synthesizes phosphatidylglycerophosphate (PGP). Sixth, phosphatidylglycerophosphatase and protein-tyrosine phosphatase dephosphorylates PGP to form phosphatidylglycerol (PG). Last, cardiolipin synthase catalyzes the synthesis of cardiolipin by transferring a phosphatidyl group from a second CDP-diacylglycerol to PG. It requires a divalent metal cation cofactor. Newly synthesized cardiolipins undergo remodeling, a process carried out by the enzyme tafazzin. A mutated tafazzin gene disrupts this post-synthetic remodeling and causes Barth syndrome (BTHS), an X-linked human disease (PMID: 16973164). BTHS patients seem to lack acyl specificity and consequently, many potential cardiolipin species can exist (PMID: 16226238).

Steps:
1. NADH + Dihydroxyacetone phosphate + Hydrogen Ion => NAD + Glycerol 3-phosphate; catalysed by Glycerol-3-phosphate dehydrogenase [NAD(+)], cytoplasmic (GPD1)
2. Isotetradecanoyl-CoA + Glycerol 3-phosphate => Coenzyme A + LPA(i-14:0/0:0); catalysed by Glycerol-3-phosphate acyltransferase 1, mitochondrial (GPAM)
3. LPA(i-14:0/0:0) + Anteisoheptadecanoyl-CoA => Coenzyme A + PA(i-14:0/a-17:0); catalysed by 1-acyl-sn-glycerol-3-phosphate acyltransferase epsilon (AGPAT5)
4. PA(i-14:0/a-17:0) + Cytidine triphosphate => CDP-DG(i-14:0/a-17:0) + Pyrophosphate; catalysed by Phosphatidate cytidylyltransferase 2 (CDS2); EC 2.7.7.41
5. CDP-DG(i-14:0/a-17:0) + Glycerol 3-phosphate => Cytidine monophosphate + PGP(i-14:0/a-17:0); catalysed by CDP-diacylglycerol--glycerol-3-phosphate 3-phosphatidyltransferase, mitochondrial (PGS1); EC 2.7.8.5
6. Water + PGP(i-14:0/a-17:0) => PG(i-14:0/a-17:0) + Phosphate; catalysed by Phosphatidylglycerophosphatase and protein-tyrosine phosphatase 1 (PTPMT1)
7. PG(i-14:0/a-17:0) + CDP-DG(i-17:0/i-14:0) => Cytidine monophosphate + CL(i-14:0/a-17:0/i-17:0/i-14:0); catalysed by Cardiolipin synthase (CRLS1)

Linked pathways:
Glycolysis via Dihydroxyacetone phosphate

Proteins:
Phosphatidate cytidylyltransferase 2 (CDS2, O95674); Cardiolipin synthase (CRLS1, Q9UJA2); CDP-diacylglycerol--glycerol-3-phosphate 3-phosphatidyltransferase, mitochondrial (PGS1, Q32NB8); Glycerol-3-phosphate acyltransferase 1, mitochondrial (GPAM, Q9HCL2); Glycerol-3-phosphate dehydrogenase [NAD(+)], cytoplasmic (GPD1, P21695); Phosphatidylglycerophosphatase and protein-tyrosine phosphatase 1 (PTPMT1, Q8WUK0); 1-acyl-sn-glycerol-3-phosphate acyltransferase epsilon (AGPAT5, Q9NUQ2)

Metabolites:
Anteisoheptadecanoyl-CoA; CDP-DG(i-14:0/a-17:0); CDP-DG(i-17:0/i-14:0); CL(i-14:0/a-17:0/i-17:0/i-14:0); Coenzyme A; Cytidine monophosphate; Cytidine triphosphate; Dihydroxyacetone phosphate; Glycerol 3-phosphate; Hydrogen Ion; Isotetradecanoyl-CoA; LPA(i-14:0/0:0); NAD; NADH; PA(i-14:0/a-17:0); PG(i-14:0/a-17:0); PGP(i-14:0/a-17:0); Phosphate; Pyrophosphate; Water

References:
PMID 16678169, PMID 21173190, PMID 22409430, PMID 18238778, PMID 16460752, PMID 24549054, PMID 7772607, PMID 14702039, PMID 17974005